Porphyrin metabolism - Pseudomonas putida F1
KEGG pathway ppf00860
Organism: Pseudomonas putida F1 (Prokaryotes > Bacteria > other Gammaproteobacteria > Pseudomonas)
Projected from a reference pathway through KEGG orthologs, so not all of it need apply to this organism.
Class: Metabolism > Metabolism of cofactors and vitamins

Porphyrins are a group of chemical compounds with the backbone ring structure consisting of four linked pyrrole units. Metal complexes of porphyrins, as well as those of corrinoids with the one-carbon shorter ring structure, play important biological roles. They include iron-containing heme, magnesium-containing chlorophyll, nickel-containing coenzyme F430 and cobalt-containing cobamide (such as vitamin B12 coenzyme) as shown in this map.

[Heme biosynthesis, plants and bacteria, glutamate => heme (module M00121, complete in this genome)]
Step 1: L-Glutamate => L-Glutamyl-tRNA(Glu). tRNA(Glu) + L-Glutamate + ATP <=> L-Glutamyl-tRNA(Glu) + Diphosphate + AMP (R05578, EC 6.1.1.17). Catalysed by glutamyl-tRNA synthetase: Pput_3783.
Step 2: L-Glutamyl-tRNA(Glu) => (S)-4-Amino-5-oxopentanoate. L-Glutamyl-tRNA(Glu) + NADPH + H+ <=> (S)-4-Amino-5-oxopentanoate + tRNA(Glu) + NADP+ (R04109, EC 1.2.1.70). Catalysed by glutamyl-tRNA reductase: Pput_0760.
Step 3: (S)-4-Amino-5-oxopentanoate => 5-Aminolevulinate. 5-Aminolevulinate <=> (S)-4-Amino-5-oxopentanoate (R02272, EC 5.4.3.8). Catalysed by glutamate-1-semialdehyde 2,1-aminomutase: Pput_4660.
Step 4: 5-Aminolevulinate => Porphobilinogen. 2 5-Aminolevulinate <=> Porphobilinogen + 2 H2O (R00036, EC 4.2.1.24). Catalysed by porphobilinogen synthase: Pput_2778.
Step 5: Porphobilinogen => Hydroxymethylbilane. 4 Porphobilinogen + H2O <=> Hydroxymethylbilane + 4 Ammonia (R00084, EC 2.5.1.61). Catalysed by hydroxymethylbilane synthase: Pput_0208.
Step 6: Hydroxymethylbilane => Uroporphyrinogen III. Hydroxymethylbilane <=> Uroporphyrinogen III + H2O (R03165, EC 4.2.1.75). Catalysed by uroporphyrinogen-III synthase: Pput_0209.
Step 7: Uroporphyrinogen III => Coproporphyrinogen III. Uroporphyrinogen III <=> Coproporphyrinogen III + 4 CO2 (R03197, EC 4.1.1.37). Catalysed by uroporphyrinogen decarboxylase: Pput_4947.
Step 8: Coproporphyrinogen III => Protoporphyrinogen IX. Coproporphyrinogen III + Oxygen <=> Protoporphyrinogen IX + 2 CO2 + 2 H2O (R03220, EC 1.3.3.3). Catalysed by coproporphyrinogen III oxidase: Pput_0089. Alternatively: Coproporphyrinogen III + 2 S-Adenosyl-L-methionine <=> Protoporphyrinogen IX + 2 CO2 + 2 L-Methionine + 2 5'-Deoxyadenosine (R06895, EC 1.3.98.3). Catalysed by oxygen-independent coproporphyrinogen III oxidase: Pput_1604.
Step 9: Protoporphyrinogen IX => Protoporphyrin. Protoporphyrinogen IX + 3 Acceptor <=> Protoporphyrin + 3 Reduced acceptor (R12605, EC 1.3.99.-). Catalysed by protoporphyrinogen IX oxidase: Pput_0464.
Step 10: Protoporphyrin => Heme. Protoporphyrin + Fe2+ <=> Heme + 2 H+ (R00310, EC 4.98.1.1). Catalysed by protoporphyrin/coproporphyrin ferrochelatase: Pput_0772.

[Cobalamin biosynthesis, cobyrinate a,c-diamide => cobalamin (module M00122, complete in this genome)]
Step 1: Cob(II)yrinate a,c diamide => Adenosyl cobyrinate a,c diamide. 2 ATP + 2 Cob(II)yrinate a,c diamide + [Reduced NADPH---hemoprotein reductase] <=> 2 Triphosphate + 2 Adenosyl cobyrinate a,c diamide + [Oxidized NADPH---hemoprotein reductase] (R12184, EC 2.5.1.17). Catalysed by cob(I)alamin adenosyltransferase: Pput_4375; cob(I)alamin adenosyltransferase: Pput_4047.
Step 2: Adenosyl cobyrinate a,c diamide => Adenosyl cobyrinate hexaamide. Adenosyl cobyrinate a,c diamide + 4 L-Glutamine + 4 ATP + 4 H2O <=> Adenosyl cobyrinate hexaamide + 4 L-Glutamate + 4 Orthophosphate + 4 ADP (R05225, EC 6.3.5.10). Catalysed by adenosylcobyric acid synthase: Pput_4042.
Step 3: Adenosyl cobyrinate hexaamide => Adenosyl cobinamide. ATP + Adenosyl cobyrinate hexaamide + (R)-1-Aminopropan-2-ol <=> ADP + Orthophosphate + Adenosyl cobinamide (R07302, EC 6.3.1.10). Catalysed by cobalamin biosynthesis protein CobC: Pput_4043; adenosylcobinamide-phosphate synthase: Pput_4044.
Step 4: Adenosyl cobinamide => Adenosyl cobinamide phosphate. Adenosyl cobinamide + ATP <=> Adenosyl cobinamide phosphate + ADP (R05221, EC 2.7.1.156). Catalysed by adenosylcobinamide kinase / adenosylcobinamide-phosphate guanylyltransferase: Pput_4041. Alternatively: Adenosyl cobinamide + GTP <=> Adenosyl cobinamide phosphate + GDP (R06558, EC 2.7.1.156). Catalysed by adenosylcobinamide kinase / adenosylcobinamide-phosphate guanylyltransferase: Pput_4041.
Alternative to steps 3-4: Adenosyl cobyrinate hexaamide => Adenosyl cobinamide phosphate. Adenosyl cobyrinate hexaamide + D-1-Aminopropan-2-ol O-phosphate + ATP <=> Adenosyl cobinamide phosphate + ADP + Orthophosphate (R06529, EC 6.3.1.10). Catalysed by cobalamin biosynthesis protein CobC: Pput_4043; adenosylcobinamide-phosphate synthase: Pput_4044.
Step 5: Adenosyl cobinamide phosphate => Adenosine-GDP-cobinamide. Adenosyl cobinamide phosphate + GTP <=> Adenosine-GDP-cobinamide + Diphosphate (R05222, EC 2.7.7.62). Catalysed by adenosylcobinamide kinase / adenosylcobinamide-phosphate guanylyltransferase: Pput_4041.
Step 6: New starting compound: Dimethylbenzimidazole => N1-(5-Phospho-alpha-D-ribosyl)-5,6-dimethylbenzimidazole. Nicotinate D-ribonucleotide + Dimethylbenzimidazole <=> Nicotinate + N1-(5-Phospho-alpha-D-ribosyl)-5,6-dimethylbenzimidazole + H+ (R04148, EC 2.4.2.21). Catalysed by nicotinate-nucleotide--dimethylbenzimidazole phosphoribosyltransferase: Pput_4040.
Step 7: N1-(5-Phospho-alpha-D-ribosyl)-5,6-dimethylbenzimidazole => alpha-Ribazole. N1-(5-Phospho-alpha-D-ribosyl)-5,6-dimethylbenzimidazole + H2O <=> alpha-Ribazole + Orthophosphate (R04594, EC 3.1.3.73). Catalysed by alpha-ribazole phosphatase: Pput_4039.
Step 8: Adenosine-GDP-cobinamide + alpha-Ribazole => Cobamide coenzyme. Cobamide coenzyme + GMP <=> Adenosine-GDP-cobinamide + alpha-Ribazole (R05223, EC 2.7.8.26). Catalysed by adenosylcobinamide-GDP ribazoletransferase: Pput_4038.

[Siroheme biosynthesis, glutamyl-tRNA => siroheme (module M00846, complete in this genome)]
Step 1: L-Glutamyl-tRNA(Glu) => (S)-4-Amino-5-oxopentanoate. Reaction R04109 (Pput_0760), as in step 2 of module M00121.
Step 2: (S)-4-Amino-5-oxopentanoate => 5-Aminolevulinate. Reaction R02272 (Pput_4660), as in step 3 of module M00121.
Step 3: 5-Aminolevulinate => Porphobilinogen. Reaction R00036 (Pput_2778), as in step 4 of module M00121.
Step 4: Porphobilinogen => Hydroxymethylbilane. Reaction R00084 (Pput_0208), as in step 5 of module M00121.
Step 5: Hydroxymethylbilane => Uroporphyrinogen III. Reaction R03165 (Pput_0209), as in step 6 of module M00121.
Step 6: Uroporphyrinogen III => Precorrin 2. 2 S-Adenosyl-L-methionine + Uroporphyrinogen III <=> 2 S-Adenosyl-L-homocysteine + Precorrin 2 (R03194, EC 2.1.1.107). Catalysed by uroporphyrin-III C-methyltransferase / precorrin-2 dehydrogenase / sirohydrochlorin ferrochelatase: Pput_1834; uroporphyrin-III C-methyltransferase: Pput_3650; uroporphyrin-III C-methyltransferase: Pput_0210.
Step 7: Precorrin 2 => Sirohydrochlorin. Precorrin 2 + NAD+ <=> Sirohydrochlorin + NADH + H+ (R03947, EC 1.3.1.76). Catalysed by uroporphyrin-III C-methyltransferase / precorrin-2 dehydrogenase / sirohydrochlorin ferrochelatase: Pput_1834.
Step 8: Sirohydrochlorin => Siroheme. Siroheme + 2 H+ <=> Fe2+ + Sirohydrochlorin (R02864, EC 4.99.1.4). Catalysed by uroporphyrin-III C-methyltransferase / precorrin-2 dehydrogenase / sirohydrochlorin ferrochelatase: Pput_1834.

[Cobalamin biosynthesis, anaerobic, uroporphyrinogen III => sirohydrochlorin => cobyrinate a,c-diamide (module M00924, partly present)]
Step 1: Uroporphyrinogen III => Precorrin 2. Reaction R03194 (Pput_1834, Pput_3650, Pput_0210), as in step 6 of module M00846.
Step 2: Precorrin 2 => Sirohydrochlorin. Reaction R03947 (Pput_1834), as in step 7 of module M00846.
Step 3: Sirohydrochlorin => Cobalt-sirohydrochlorin. Reaction R05807. No gene is listed for this step.
Step 4: Cobalt-sirohydrochlorin => Cobalt-factor III. Cobalt-sirohydrochlorin + S-Adenosyl-L-methionine <=> Cobalt-factor III + S-Adenosyl-L-homocysteine (R05808, EC 2.1.1.151). Catalysed by precorrin-2/cobalt-factor-2 C20-methyltransferase: Pput_4705.
Step 5: Cobalt-factor III => Cobalt-precorrin 4. S-Adenosyl-L-methionine + Cobalt-factor III + Reduced acceptor <=> S-Adenosyl-L-homocysteine + Cobalt-precorrin 4 + Acceptor (R11580, EC 2.1.1.272). Catalysed by cobalt-precorrin 5A hydrolase / cobalt-factor III methyltransferase / precorrin-3B C17-methyltransferase: Pput_4704.
Step 6: Cobalt-precorrin 4 => Cobalt-precorrin 5A. Cobalt-precorrin 4 + S-Adenosyl-L-methionine <=> Cobalt-precorrin 5A + S-Adenosyl-L-homocysteine (R05810, EC 2.1.1.271). Catalysed by precorrin-4/cobalt-precorrin-4 C11-methyltransferase: Pput_2352.
Step 7: Cobalt-precorrin 5A => Cobalt-precorrin 5B. Cobalt-precorrin 5A + H2O <=> Cobalt-precorrin 5B + Acetaldehyde (R07772, EC 3.7.1.12). Catalysed by cobalt-precorrin 5A hydrolase: Pput_2353; cobalt-precorrin 5A hydrolase / cobalt-factor III methyltransferase / precorrin-3B C17-methyltransferase: Pput_4704.
Step 8: Cobalt-precorrin 5B => Cobalt-precorrin 6. Cobalt-precorrin 5B + S-Adenosyl-L-methionine <=> Cobalt-precorrin 6 + S-Adenosyl-L-homocysteine (R07773, EC 2.1.1.195). Catalysed by cobalt-precorrin-5B (C1)-methyltransferase: Pput_4709.
Step 9: Cobalt-precorrin 6 => Cobalt-dihydro-precorrin 6. Cobalt-precorrin 6 + NADH + H+ <=> Cobalt-dihydro-precorrin 6 + NAD+ (R05812, EC 1.3.1.106). Catalysed by precorrin-6A/cobalt-precorrin-6A reductase: Pput_4710.
Step 10: Cobalt-dihydro-precorrin 6 => Cobalt-precorrin 7. Cobalt-dihydro-precorrin 6 + S-Adenosyl-L-methionine <=> Cobalt-precorrin 7 + S-Adenosyl-L-homocysteine + CO2 (R07774, EC 2.1.1.196). Catalysed by precorrin-6B C5,15-methyltransferase / cobalt-precorrin-6B C5,C15-methyltransferase: Pput_4708.
Step 11: Cobalt-precorrin 7 => Cobalt-precorrin 8. Cobalt-precorrin 7 + S-Adenosyl-L-methionine <=> Cobalt-precorrin 8 + S-Adenosyl-L-homocysteine (R07775, EC 2.1.1.289). Catalysed by precorrin-6B C5,15-methyltransferase / cobalt-precorrin-6B C5,C15-methyltransferase: Pput_4708.
Step 12: Cobalt-precorrin 8 <=> Cobyrinate (R05814, EC 5.4.99.60). Catalysed by precorrin-8X/cobalt-precorrin-8 methylmutase: Pput_4706.
Step 13: Cobyrinate => Cob(II)yrinate a,c diamide. Cobyrinate + 2 L-Glutamine + 2 ATP + 2 H2O <=> Cob(II)yrinate a,c diamide + 2 L-Glutamate + 2 ADP + 2 Orthophosphate (R05815, EC 6.3.5.11). Catalysed by cobyrinic acid a,c-diamide synthase: Pput_4046.

[Cobalamin biosynthesis, aerobic, uroporphyrinogen III => precorrin 2 => cobyrinate a,c-diamide (module M00925, partly present)]
Step 1: Uroporphyrinogen III => Precorrin 2. Reaction R03194 (Pput_1834, Pput_3650, Pput_0210), as in step 6 of module M00846.
Step 2: Precorrin 2 => Precorrin 3A. S-Adenosyl-L-methionine + Precorrin 2 <=> S-Adenosyl-L-homocysteine + Precorrin 3A + H+ (R03948, EC 2.1.1.130). Catalysed by precorrin-2/cobalt-factor-2 C20-methyltransferase: Pput_4705.
Step 3: Precorrin 3A => Precorrin 3B. Precorrin 3A + Oxygen + NADH + H+ <=> Precorrin 3B + NAD+ + H2O (R05217, EC 1.14.13.83). Catalysed by precorrin-3B synthase: Pput_4707.
Step 4: Precorrin 3B => Precorrin 4. S-Adenosyl-L-methionine + Precorrin 3B <=> S-Adenosyl-L-homocysteine + Precorrin 4 (R05180, EC 2.1.1.131). Catalysed by cobalt-precorrin 5A hydrolase / cobalt-factor III methyltransferase / precorrin-3B C17-methyltransferase: Pput_4704.
Step 5: Precorrin 4 => Precorrin 5. S-Adenosyl-L-methionine + Precorrin 4 <=> S-Adenosyl-L-homocysteine + Precorrin 5 (R05181, EC 2.1.1.133). Catalysed by precorrin-4/cobalt-precorrin-4 C11-methyltransferase: Pput_2352.
Step 6: Precorrin 5 => Precorrin 6X. Precorrin 6X + Acetate + S-Adenosyl-L-homocysteine <=> Precorrin 5 + S-Adenosyl-L-methionine + H2O (R05219, EC 2.1.1.152). Catalysed by precorrin-6A synthase: Pput_2000.
Step 7: Precorrin 6X => Precorrin 6Y. Precorrin 6Y + NADP+ <=> Precorrin 6X + NADPH + H+ (R05150, EC 1.3.1.54). Catalysed by precorrin-6A/cobalt-precorrin-6A reductase: Pput_4710.
Step 8: Precorrin 6Y => Precorrin 8X. 2 S-Adenosyl-L-methionine + Precorrin 6Y <=> 2 S-Adenosyl-L-homocysteine + Precorrin 8X + CO2 (R05149, EC 2.1.1.132). Catalysed by precorrin-6B C5,15-methyltransferase / cobalt-precorrin-6B C5,C15-methyltransferase: Pput_4708.
Step 9: Precorrin 8X <=> Hydrogenobyrinate (R05177, EC 5.4.99.61). Catalysed by precorrin-8X/cobalt-precorrin-8 methylmutase: Pput_4706.
Step 10: Hydrogenobyrinate => Hydrogenobyrinate a,c diamide. Hydrogenobyrinate + 2 L-Glutamine + 2 ATP + 2 H2O <=> Hydrogenobyrinate a,c diamide + 2 Orthophosphate + 2 L-Glutamate + 2 ADP (R05224, EC 6.3.5.9). Catalysed by cobyrinic acid a,c-diamide synthase: Pput_4046.
Step 11: Hydrogenobyrinate a,c diamide => Cob(II)yrinate a,c diamide. Hydrogenobyrinate a,c diamide + Cobalt ion + ATP + H2O <=> Cob(II)yrinate a,c diamide + Orthophosphate + ADP + H+ (R05227, EC 6.6.1.2). Catalysed by cobaltochelatase CobN: Pput_2269.

[Further reactions]
Coproporphyrin III => Fe-coproporphyrin III. Fe-coproporphyrin III + 2 H+ <=> Coproporphyrin III + Fe2+ (R11329, EC 4.99.1.9). Catalysed by protoporphyrin/coproporphyrin ferrochelatase: Pput_0772.
Cob(I)yrinate a,c diamide => Adenosyl cobyrinate a,c diamide. Cob(I)yrinate a,c diamide + ATP <=> Adenosyl cobyrinate a,c diamide + Triphosphate (R05220, EC 2.5.1.17). Catalysed by cob(I)alamin adenosyltransferase: Pput_4375; cob(I)alamin adenosyltransferase: Pput_4047.
Uroporphyrinogen I => Coproporphyrinogen I. Uroporphyrinogen I <=> Coproporphyrinogen I + 4 CO2 (R04972, EC 4.1.1.37). Catalysed by uroporphyrinogen decarboxylase: Pput_4947.
Protoporphyrin => Magnesium protoporphyrin. ATP + Protoporphyrin + Magnesium cation + H2O <=> ADP + Orthophosphate + Magnesium protoporphyrin + 2 H+ (R03877, EC 6.6.1.1). Catalysed by magnesium chelatase subunit I: Pput_2270.
Fe2+ => Fe3+. Oxygen + 4 Fe2+ + 4 H+ <=> 4 Fe3+ + 2 H2O (R00078, EC 1.16.3.1). Catalysed by bacterioferritin: Pput_1123, Pput_0515, Pput_4734.
Heme => Heme O. Heme + H2O + trans,trans-Farnesyl diphosphate <=> Heme O + Diphosphate (R07411, EC 2.5.1.141). Catalysed by heme o synthase: Pput_0127, Pput_0839.
Heme O => Heme A. Heme O + H2O + 2 Acceptor <=> Heme A + 2 Reduced acceptor (R07412, EC 1.17.99.9). Catalysed by heme a synthase: Pput_0126.
Heme => Biliverdin-IX-delta + Fe2+. Heme + 3 Reduced acceptor + 3 Oxygen <=> Biliverdin-IX-delta + CO + Fe2+ + 3 Acceptor + 3 H2O (R11816, EC 1.14.99.58). Catalysed by heme oxygenase (biliverdin-IX-beta and delta-forming): Pput_3134, Pput_1042; heme oxygenase (biliverdin-IX-beta and delta-forming): Pput_4366.
Heme => Biliverdin-IX-beta + Fe2+. Heme + 3 Reduced acceptor + 3 Oxygen <=> Biliverdin-IX-beta + CO + Fe2+ + 3 Acceptor + 3 H2O (R11817, EC 1.14.99.58). Catalysed by heme oxygenase (biliverdin-IX-beta and delta-forming): Pput_3134, Pput_1042; heme oxygenase (biliverdin-IX-beta and delta-forming): Pput_4366.
Cob(I)alamin => Cobamide coenzyme. ATP + Cob(I)alamin <=> Triphosphate + Cobamide coenzyme (R01492, EC 2.5.1.17). Catalysed by cob(I)alamin adenosyltransferase: Pput_4375; cob(I)alamin adenosyltransferase: Pput_4047.
Cobinamide => Adenosyl cobinamide. ATP + Cobinamide <=> Triphosphate + Adenosyl cobinamide (R07268, EC 2.5.1.17). Catalysed by cob(I)alamin adenosyltransferase: Pput_4375; cob(I)alamin adenosyltransferase: Pput_4047.

[Compounds on the reference map, across all species]
L-Glutamate; Heme; Glycine; L-Threonine; Cobamide coenzyme; 5-Aminolevulinate; Bilirubin; Biliverdin; Cytochrome c; Cob(II)alamin; Siroheme; Cob(I)alamin; Porphobilinogen; Aquacob(III)alamin; Hydroxymethylbilane; Uroporphyrinogen III; Protoporphyrinogen IX; Hemoglobin; Chlorophyllide; Protoporphyrin; Precorrin 2; Uroporphyrin III; 4,5-Dioxopentanoate; Cyanocobalamin; Protochlorophyllide; L-Glutamyl-tRNA(Glu); Transferrin[Fe(II)]2; Dimethylbenzimidazole; Transferrin[Fe(III)]2; (R)-1-Aminopropan-2-ol; Coproporphyrinogen III; Aminoimidazole ribotide; Magnesium protoporphyrin; (S)-4-Amino-5-oxopentanoate; D-1-Aminopropan-2-ol O-phosphate; Magnesium protoporphyrin monomethyl ester; N1-(5-Phospho-alpha-D-ribosyl)-5,6-dimethylbenzimidazole; Chlorophyll a; Chlorophyll b; Uroporphyrinogen I; Uroporphyrin I; Coproporphyrinogen I; Coproporphyrin I; Coproporphyrin III; Precorrin 3A; Cobyrinate; Cobinamide; alpha-Ribazole; Coenzyme F430; Sirohydrochlorin; Apoferritin; Apotransferrin; Oxyhemoglobin; Myoglobin; Cytochrome a; Catalase; Peroxidase; (3Z)-Phycocyanobilin; Bilirubin beta-diglucuronide; L-Urobilinogen; I-Urobilinogen; D-Urobilinogen; L-Urobilin; Urobilin; D-Urobilin; Pheophytin a; Bacteriopheophytin; (3Z)-Phycoerythrobilin; (3Z)-Phytochromobilin; Precorrin 6Y; Precorrin 6X; Hydrogenobyrinate; Precorrin 3B; Precorrin 4; Precorrin 8X; Precorrin 5; Hydrogenobyrinate a,c diamide; Cob(II)yrinate a,c diamide; Cob(I)yrinate a,c diamide; Adenosyl cobyrinate a,c diamide; Adenosyl cobyrinate hexaamide; Adenosyl cobinamide; Adenosyl cobinamide phosphate; Adenosine-GDP-cobinamide; Bacteriochlorophyll a; Bacteriochlorophyll b; Cobalt-sirohydrochlorin; Cobalt-precorrin 4; Cobalt-precorrin 6; Cobalt-dihydro-precorrin 6; Cobalt-precorrin 8; 15,16-Dihydrobiliverdin; 13(1)-Hydroxy-magnesium-protoporphyrin IX 13-monomethyl ester; 13(1)-Oxo-magnesium-protoporphyrin IX 13-monomethyl ester; Divinylprotochlorophyllide; Divinyl chlorophyllide a; Divinylchlorophyll a; Zn-Bacteriochlorophyll a; L-Threonine O-3-phosphate; Fe2+; Fe3+; Heme A; Heme O; Cobalt-precorrin 5A; Cobalt-precorrin 5B; Cobalt-precorrin 7; 7(1)-Hydroxychlorophyllide a; Chlorophyllide b; Cobalt-factor III; Pheophorbide a; Red chlorophyll catabolite; Pyropheophorbide a; Primary fluorescent chlorophyll catabolite; 7(1)-Hydroxychlorophyll a; 3-Vinylbacteriochlorophyllide a; 3-Hydroxyethylbacteriochlorophyllide a; 3-Hydroxyethylchlorophyllide a; Bacteriochlorophyllide a; Bacteriochlorophyllide b; 8-Ethyl-12-methyl-3-vinylbacteriochlorophyllide d; Bacteriochlorophyllide d; Bacteriochlorophyllide c; Bacteriochlorophyll d; Bacteriochlorophyll c; Ferritin; 5-Oxo-delta-bilirubin; Geranylgeranyl bacteriochlorophyllide a; Fe-coproporphyrin III; 8,12-Diethyl-3-vinylbacteriochlorophyllide d; 12-Ethyl-8-propyl-3-vinylbacteriochlorophyllide d; 12-Ethyl-8-isobutyl-3-vinylbacteriochlorophyllide d; 8-Ethyl-12-methylbacteriochlorophyllide d; 8,12-Diethylbacteriochlorophyllide d; 12-Ethyl-8-propylbacteriochlorophyllide d; 12-Ethyl-8-isobutylbacteriochlorophyllide d; Geranylgeranyl bacteriochlorophyllide b; Nickel-sirohydrochlorin; Nickel-sirohydrochlorin a,c-diamide; 15,17(3)-Seco-F430-17(3)-acid; Bacteriochlorophyllide e; Biliverdin-IX-delta; Biliverdin-IX-beta; 5-Hydroxybenzimidazole; 12,18-Didecarboxysiroheme; Dihydro-heme d1; Heme d1; 5-Methoxybenzimidazole; 5-Methoxy-6-methylbenzimidazole

[Modules complete in this genome]
Heme biosynthesis, plants and bacteria, glutamate => heme (M00121)
Cobalamin biosynthesis, cobyrinate a,c-diamide => cobalamin (M00122)
Siroheme biosynthesis, glutamyl-tRNA => siroheme (M00846)

[Related pathways]
Purine metabolism; Alanine, aspartate and glutamate metabolism; Glycine, serine and threonine metabolism; Riboflavin metabolism
